One subsystem of KBase model GCF_000176915.2, a genome-scale metabolic model of Pseudodesulfovibrio aespoeensis Aspo-2: 6 reactions and 10 genes.
The model file names no subsystems; reactions are grouped by the subsystem or pathway that their identifiers have in BiGG, VMH, KEGG or MetaCyc, so a group may be only a fragment of its pathway.

reaction | equation | compartment | EC | gene rule | PMID
Cadmium-translocating P-type ATPase | H2O [cytosol] + ATP [cytosol] + Cd2+ [cytosol] → ADP [cytosol] + Phosphate [cytosol] + H+ [cytosol] + Cd2+ [extracellular space] | several | 3.6.3.3, 3.6.3.46, 3.A.3.-.- | DAES_RS12100 and DAES_RS15770 | -
iron (II) transport via ABC system | H2O [cytosol] + ATP [cytosol] + Fe2+ [extracellular space] → ADP [cytosol] + Phosphate [cytosol] + H+ [cytosol] + Fe2+ [cytosol] | several | - | DAES_RS09510 and DAES_RS10105 | -
phosphate-transporting ATPase | H2O [cytosol] + ATP [cytosol] + Phosphate [extracellular space] ⇌ ADP [cytosol] + 2 Phosphate [cytosol] + H+ [cytosol] | several | 3.6.3.27, 3.A.1.7.-, 7.3.2.1 | DAES_RS15320 and DAES_RS05175 and DAES_RS05170 and DAES_RS05180 | -
zinc transport via ABC system | H2O [cytosol] + ATP [cytosol] + Zn2+ [extracellular space] → ADP [cytosol] + Phosphate [cytosol] + Zn2+ [cytosol] + H+ [cytosol] | several | 3.A.1.15.-, 7.2.2.s | DAES_RS05080 and DAES_RS13410 | -
ATP phosphohydrolase (ferric-ion-transporting) | H2O [cytosol] + ATP [cytosol] + fe3 [extracellular space] → ADP [cytosol] + Phosphate [cytosol] + H+ [cytosol] + fe3 [cytosol] | several | 3.6.3.30, 7.2.2.e | - | -
Mercury (Hg+2) ABC transporter | H2O [cytosol] + ATP [cytosol] + Hg2+ [cytosol] → ADP [cytosol] + Phosphate [cytosol] + H+ [cytosol] + Hg2+ [extracellular space] | several | - | DAES_RS12100 and DAES_RS15770 | -

Subsystem: Inorganic Ion Transport and Metabolism